A KEGG organism pathway
Organism: Yersinia pseudotuberculosis YPIII (serotype O:3) (Prokaryotes > Bacteria > Enterobacteria > Yersinia)
The steps and any description are KEGG's general ones. This genome's genes are matched to them by orthology.

Reaction sequence 1
1) 3,4-Dihydroxyphenylacetate <=> 2-Hydroxy-5-carboxymethylmuconate semialdehyde. 3,4-Dihydroxyphenylacetate + Oxygen <=> 2-Hydroxy-5-carboxymethylmuconate semialdehyde (R03303, EC 1.13.11.15). Catalysed by 3,4-dihydroxyphenylacetate 2,3-dioxygenase: YPK_2458.
2) 2-Hydroxy-5-carboxymethylmuconate semialdehyde <=> 5-Carboxymethyl-2-hydroxymuconate. 2-Hydroxy-5-carboxymethylmuconate semialdehyde + NAD+ + H2O <=> 5-Carboxymethyl-2-hydroxymuconate + NADH + H+ (R04418, EC 1.2.1.60). Catalysed by 5-carboxymethyl-2-hydroxymuconic-semialdehyde dehydrogenase: YPK_2459.
3) 5-Carboxymethyl-2-hydroxymuconate <=> 5-Carboxy-2-oxohept-3-enedioate (R04379, EC 5.3.3.10). Catalysed by 5-carboxymethyl-2-hydroxymuconate isomerase: YPK_2457.
4) 5-Carboxy-2-oxohept-3-enedioate => 2-Hydroxyhepta-2,4-dienedioate. 5-Carboxy-2-oxohept-3-enedioate <=> 2-Hydroxyhepta-2,4-dienedioate + CO2 (R04380, EC 4.1.1.68). Catalysed by 5-oxopent-3-ene-1,2,5-tricarboxylate decarboxylase / 2-hydroxyhepta-2,4-diene-1,7-dioate isomerase: YPK_2460, YPK_2461.
5) 2-Hydroxyhepta-2,4-dienedioate <=> 2-Oxohept-3-enedioate. 2-Oxohept-3-enedioate <=> 2-Hydroxyhepta-2,4-dienedioate (R04134, EC 5.3.3.-). Catalysed by 5-oxopent-3-ene-1,2,5-tricarboxylate decarboxylase / 2-hydroxyhepta-2,4-diene-1,7-dioate isomerase: YPK_2460, YPK_2461.

Further reactions
- L-Tyrosine <=> 3-(4-Hydroxyphenyl)pyruvate. L-Tyrosine + 2-Oxoglutarate <=> 3-(4-Hydroxyphenyl)pyruvate + L-Glutamate (R00734, EC 2.6.1.1, 2.6.1.57, 2.6.1.9). Catalysed by aspartate aminotransferase: YPK_2650; histidinol-phosphate aminotransferase: YPK_2527; aromatic-amino-acid transaminase: YPK_3853.
- 3,4-Dihydroxy-L-phenylalanine => Dopamine. 3,4-Dihydroxy-L-phenylalanine <=> Dopamine + CO2 (R02080, EC 4.1.1.28). Catalysed by aromatic-L-amino-acid/L-tryptophan decarboxylase: YPK_2867.
- L-Tyrosine => Tyramine. L-Tyrosine <=> Tyramine + CO2 (R00736, EC 4.1.1.28). Catalysed by aromatic-L-amino-acid/L-tryptophan decarboxylase: YPK_2867.
- 4-Hydroxyphenylacetate => 3,4-Dihydroxyphenylacetate. 4-Hydroxyphenylacetate + Oxygen + NADH + H+ <=> 3,4-Dihydroxyphenylacetate + NAD+ + H2O (R02698, EC 1.14.14.9). Catalysed by 4-hydroxyphenylacetate 3-monooxygenase: YPK_2453; flavin reductase (NADH): YPK_2452.
- 2-Hydroxyhepta-2,4-dienedioate => 2,4-Dihydroxyhept-2-enedioate. 2-Hydroxyhepta-2,4-dienedioate + H2O <=> 2,4-Dihydroxyhept-2-enedioate (R06897, EC 4.2.1.-). Catalysed by 2-oxo-hept-3-ene-1,7-dioate hydratase: YPK_2456.
- 2,4-Dihydroxyhept-2-enedioate => Succinate semialdehyde. Succinate semialdehyde + Pyruvate <=> 2,4-Dihydroxyhept-2-enedioate (R01647, EC 4.1.2.52). Catalysed by 4-hydroxy-2-oxoheptanedioate aldolase: YPK_2455.
- Succinate semialdehyde => Succinate. Succinate semialdehyde + NAD+ + H2O <=> Succinate + NADH + H+ (R00713, EC 1.2.1.16). Catalysed by succinate-semialdehyde dehydrogenase / glutarate-semialdehyde dehydrogenase: YPK_2771, YPK_0486.
- Succinate semialdehyde => Succinate. Succinate semialdehyde + NADP+ + H2O <=> Succinate + NADPH + H+ (R00714, EC 1.2.1.16, 1.2.1.79). Catalysed by succinate-semialdehyde dehydrogenase / glutarate-semialdehyde dehydrogenase: YPK_2771, YPK_0486.
- 2-Oxohept-3-enedioate => 2,4-Dihydroxyhept-2-enedioate. 2-Oxohept-3-enedioate + H2O <=> 2,4-Dihydroxyhept-2-enedioate (R04132, EC 4.2.1.-). Catalysed by 2-oxo-hept-3-ene-1,7-dioate hydratase: YPK_2456.
- 3-Hydroxyphenylacetate => 3,4-Dihydroxyphenylacetate. 3-Hydroxyphenylacetate + Oxygen + NADH + H+ <=> 3,4-Dihydroxyphenylacetate + NAD+ + H2O (R03299, EC 1.14.14.9). Catalysed by 4-hydroxyphenylacetate 3-monooxygenase: YPK_2453; flavin reductase (NADH): YPK_2452.
- 3,4-Dihydroxyphenylethyleneglycol <=> 3,4-Dihydroxymandelaldehyde. 3,4-Dihydroxyphenylethyleneglycol + NAD+ <=> 3,4-Dihydroxymandelaldehyde + NADH + H+ (R04880, EC 1.1.1.1). Catalysed by S-(hydroxymethyl)glutathione dehydrogenase / alcohol dehydrogenase: YPK_2571; acetaldehyde dehydrogenase / alcohol dehydrogenase: YPK_2072.

The pathway described above: Tyrosine metabolism - Yersinia pseudotuberculosis YPIII (serotype O:3)
KEGG pathway ypy00350
Class: Metabolism > Amino acid metabolism

Modules complete in this genome
- Homoprotocatechuate degradation, homoprotocatechuate => 2-oxohept-3-enedioate (M00533)
